A KEGG organism pathway
Organism: Mycobacterium intracellulare subsp. intracellulare (Prokaryotes > Bacteria > Actinomycetota > Mycobacterium)
Genes are placed on KEGG's reference pathway by orthology. The organism may not use every step.

[Genes]
  MIP_03317: ATPase, AAA family protein [K13527]
  MIP_03325: PrcA [K03432; EC 3.4.25.1]
  MIP_03324: Proteasome subunit beta [K03433; EC 3.4.25.1]

Name of this pathway: Proteasome - Mycobacterium intracellulare subsp. intracellulare
KEGG pathway mid03050
Class: Genetic Information Processing > Folding, sorting and degradation
